output_pathwaytools_LF82 (PaulineGHG/aucomana): pentose phosphate pathway (partial)
Organism: an organism or community that the file does not name
3 reactions and 4 genes.

1. ribulose-phosphate 3-epimerase (RIBULP3EPIM-RXN)
   D-ribulose 5-phosphate <-> D-xylulose 5-phosphate  (cytosol)
   Genes: (LF82_1920) or (LF82_321)

2. Transketolase 1 (1TRANSKETO-RXN)
   D-sedoheptulose 7-phosphate + D-glyceraldehyde 3-phosphate <-> D-ribose 5-phosphate + D-xylulose 5-phosphate  (cytosol)
   Genes: (LF82_2270) or (LF82_2271)

3. Transketolase 2 (2TRANSKETO-RXN)
   D-erythrose 4-phosphate + D-xylulose 5-phosphate <-> β-D-fructofuranose 6-phosphate + D-glyceraldehyde 3-phosphate  (cytosol)
   Genes: LF82_2271